1950664.0 (lanl/friendlyNets): Glycine, serine and threonine metabolism
Organism: Bacteroidales bacterium UBA5918
19 reactions and 29 genes.
The model file names no subsystems; reactions are grouped by the subsystem or pathway that their identifiers have in BiGG, VMH, KEGG or MetaCyc, so a group may be only a fragment of its pathway.

- ATP + L-Aspartate ⇌ 4-Phospho-L-aspartate + ADP in the cytosol. ATP:L-aspartate 4-phosphotransferase (EC 2.7.2.4), encoded by MDA3821410.1 or MDA3822485.1.
- NADPH + H+ + 4-Phospho-L-aspartate → NADP + Phosphate + L-Aspartate4-semialdehyde in the cytosol. L-Aspartate-4-semialdehyde:NADP+ oxidoreductase (phosphorylating) (EC 1.2.1.11), encoded by MDA3821473.1 or MDA3822846.1.
- phosphoserine + H2O → Phosphate + L-Serine in the cytosol. O-phospho-L-serine phosphohydrolase (EC 3.1.3.3), encoded by MDA3823340.1.
- L-Serine → NH3 + Pyruvate in the cytosol. L-serine ammonia-lyase (EC 4.2.1.13, 4.3.1.17, 4.3.1.19), encoded by MDA3823943.1 and MDA3823943.1.
- H2O + Glycine + 5-10-Methylenetetrahydrofolate ⇌ Tetrahydrofolate + L-Serine in the cytosol. 5,10-Methylenetetrahydrofolate:glycine hydroxymethyltransferase (EC 2.1.2.1), encoded by MDA3821436.1 or MDA3824309.1 or MDA3821913.1.
- L-Serine + Indoleglycerol phosphate → H2O + L-Tryptophan + Glyceraldehyde3-phosphate in the cytosol. L-serine hydro-lyase [adding 1-C-(indol-3-yl)glycerol 3-phosphate; L-tryptophan and glyceraldehyde-3-phosphate-forming] (EC 4.2.1.20), encoded by MDA3823157.1 and MDA3823156.1.
- Tetrahydrofolate + S-Aminomethyldihydrolipoylprotein → NH3 + 5-10-Methylenetetrahydrofolate + Dihydrolipolprotein in the cytosol. S-aminomethyldihydrolipoylprotein:(6S)-tetrahydrofolate aminomethyltransferase (ammonia-forming) (EC 2.1.2.10), encoded by MDA3822613.1.
- Dihydrolipolprotein + NAD ⇌ Lipoylprotein + NADH + H+ in the cytosol. dihydrolipoylprotein:NAD+ oxidoreductase (EC 1.8.1.4), encoded by MDA3822126.1.
- Glycine + H+ + Lipoylprotein → S-Aminomethyldihydrolipoylprotein + CO2 in the cytosol. glycine:lipoylprotein oxidoreductase (decarboxylating and acceptor-aminomethylating) (EC 1.4.4.2), encoded by MDA3821599.1 or MDA3823447.1 or MDA3823714.1.
- O-Phospho-L-homoserine + H2O → Phosphate + L-Threonine in the cytosol. O-phospho-L-homoserine phosphate-lyase (adding water;L-threonine-forming) (EC 4.2.3.1, 4.2.99.2), encoded by MDA3823918.1.
- NAD + L-Threonine ⇌ L-2-Amino-acetoacetate + NADH + H+ in the cytosol. L-Threonine:NAD+ oxidoreductase (EC 1.1.1.103), encoded by MDA3821747.1.
- L-Threonine ⇌ Glycine + Acetaldehyde in the cytosol. L-threonine acetaldehyde-lyase (glycine-forming) (EC 4.1.2.5), encoded by MDA3821038.1.
- L-Allothreonine ⇌ Glycine + Acetaldehyde in the cytosol. L-Allothreonine acetaldehyde-lyase (EC 4.1.2.48, 4.1.2.49, 4.1.2.5), encoded by MDA3821038.1.
- Acetyl-CoA + Glycine → CoA + L-2-Amino-acetoacetate in the cytosol. Acetyl-CoA:glycine C-acetyltransferase (EC 2.3.1.29), encoded by MDA3821746.1.
- Glycine + H+ + Succinyl-CoA → CoA + CO2 + 5-Aminolevulinate in the cytosol. Succinyl-CoA:glycine C-succinyl-transferase(decarboxylating) (EC 2.3.1.37), no gene assigned.
- NAD + 3-Phosphoglycerate ⇌ 3-Phosphonooxypyruvate + NADH + H+ in the cytosol. 3-Phospho-D-glycerate:NAD+ 2-oxidoreductase (EC 1.1.1.95), encoded by MDA3823120.1 or MDA3823592.1.
- 2-Oxoglutarate + phosphoserine ⇌ L-Glutamate + 3-Phosphonooxypyruvate in the cytosol. 3-Phosphoserine:2-oxoglutarate aminotransferase (EC 2.6.1.52), encoded by MDA3823593.1.
- Cystathionine + H2O → NH3 + L-Cysteine + 2-Oxobutyrate in the cytosol. L-cystathionine cysteine-lyase (deaminating; 2-oxobutanoate-forming) (EC 4.4.1.1), encoded by MDA3823041.1.
- NAD + Choline ⇌ Betaine aldehyde + NADH + H+ in the cytosol. choline dehydrogenase (EC 1.1.1.1), encoded by MDA3821900.1 or MDA3821302.1 or MDA3823332.1 or MDA3824282.1 or MDA3822232.1.